Ubiquinone and other pterpenoids biosynthesis in an organism or community that the file does not name
Subsystem of ModelinRefCondition_glyald (SystemsBioinformatics/cbmpy), a genome-scale metabolic model of an organism or community that the file does not name. It holds 7 reactions.
The model file names no subsystems; reactions are grouped by the subsystem or pathway that their identifiers have in BiGG, VMH, KEGG or MetaCyc, so a group may be only a fragment of its pathway.

1. 1,4-dihydroxy-2-naphthoate phytyltransferase
   2 Oxidized ferredoxin + Phytyl diphosphate + 1,4-Dihydroxy-2-naphthoate -> H+ + CO2 + Diphosphate + 2 Reduced ferredoxin + Demethylphylloquinone  (cytosol)

2. homogenitisate phytyltransferase, EC 2.5.1.115
   H+ + Homogentisate + Phytyl diphosphate -> CO2 + Diphosphate + 2-Methyl-6-phytylquinol  (cytosol)

3. tocopherol cyclase (d), EC 5.5.1.24
   2-Methyl-6-phytylquinol -> delta-Tocopherol  (cytosol)

4. tocopherol O-methyltransferase(2), EC 2.1.1.95
   S-Adenosyl-L-methionine + delta-Tocopherol <-> H+ + S-Adenosyl-L-homocysteine + beta-Tocopherol  (cytosol)

5. 2-methyl-6-phytylbenzoquinone methyltransferase, EC 2.1.1.295
   S-Adenosyl-L-methionine + 2-Methyl-6-phytylquinol <-> H+ + S-Adenosyl-L-homocysteine + 2,3-Dimethyl-5-phytylquinol  (cytosol)

6. tocopherol cyclase (g), EC 5.5.1.24
   2,3-Dimethyl-5-phytylquinol <-> gamma-Tocopherol  (cytosol)

7. tocopherol O-methyltransferase, EC 2.1.1.95
   S-Adenosyl-L-methionine + gamma-Tocopherol <-> H+ + S-Adenosyl-L-homocysteine + alpha-Tocopherol  (cytosol)